One subsystem of 1496.5992.PATRIC.KEGGprot.bhi (csbl/cdifficile_diet_interactions), a genome-scale metabolic model of an organism or community that the file does not name: 10 reactions and 11 genes.
The model file names no subsystems; reactions are grouped by the subsystem or pathway that their identifiers have in BiGG, VMH, KEGG or MetaCyc, so a group may be only a fragment of its pathway.
The model names genes by KEGG entries, such as cdf:CD630_22060. These are probably homologs, not this organism's own genes.

reaction | equation | compartment | EC | gene rule | PMID
5-Hydroxyindoleacetaldehyde:NAD+ oxidoreductase | 5-Hydroxyindoleacetaldehyde + H2O + NAD <-> 5-Hydroxyindoleacetate + NADH + 2 H+ | cytosol | 1.2.1.3 | cdf:CD630_22060 | -
Indole-3-acetaldehyde:NAD+ oxidoreductase | Indoleacetaldehyde + H2O + NAD <-> Indoleacetate + NADH + 2 H+ | cytosol | 1.2.1.3 | cdf:CD630_22060 | -
3-Indoleacetonitrile aminohydrolase | 3-Indoleacetonitrile + 2 H2O <-> NH3 + Indoleacetate | cytosol | 3.5.5.1 | lrs:PX52LOC_04805 or cdf:CD630_28420 | -
Indole Acetamide Hydrolase | Indole-3-acetamide + H2O -> NH3 + Indoleacetate | cytosol | 3.5.1.4 | vei:Veis_0353 or lagg:B0E33_10030 or fbt:D770_25305 | -
Acetyl-CoA:aralkylamine N-acetyltransferase | Serotonin + Acetyl-CoA -> N-Acetylserotonin + CoA + H+ | cytosol | 2.3.1.87 | pprf:DPRO_3122 | -
2-Aminomuconate Aminohydrolase | o-Aminomuconate + H2O -> 4-Oxalocrotonate + NH3 | cytosol | 3.5.99.5 | mau:Micau_4936 or sufl:FIL70_14010 | -
Hydorogen-peroxide:hydrogen-peroxide oxidoreductase | 2 3-Hydroxyanthranilate + 4 O2 -> 2 O2- + Cinnavalininate + 2 H2O2 + 2 H+ | cytosol | 1.11.1.21, 1.11.1.6 | rsa:RSal33209_0845 | -
Arylformamidase | N-Formylkynurenine + H2O <-> L-Kynurenine + Formate + H+ | cytosol | 3.5.1.9 | pdc:CDIF630_02175 | -
Aryl-formylamine amidohydrolase | 5-Hydroxy-N-formylkynurenine + H2O <-> 5-Hydroxykynurenine + Formate + H+ | cytosol | 3.5.1.9 | pdc:CDIF630_02175 | -
N-Formylanthranilate amidohydrolase | Formylanthranilate + H2O <-> Formate + H+ + Anthranilate | cytosol | 3.5.1.9 | pdc:CDIF630_02175 | -

Subsystem: Tryptophan metabolism